A KEGG organism pathway
Organism: Nitratiruptor sp. YY08-10 (Prokaryotes > Bacteria > Campylobacterota > Nitratiruptor)
Projected from a reference pathway through KEGG orthologs, so not all of it need apply to this organism.
Only part of this genome's gene assignments is listed here.

Reactions
3-Dehydroshikimate => 3,5-Dehydroshikimate. 3-Dehydroshikimate + NADP+ <=> 3,5-Dehydroshikimate + NADPH + H+ (R12885, EC 1.1.1.25). Catalysed by shikimate dehydrogenase: NitYY0810_C0862.

The pathway described above: Biosynthesis of various plant secondary metabolites - Nitratiruptor sp. YY08-10
KEGG pathway nih00999
Class: Metabolism > Biosynthesis of other secondary metabolites
